A KEGG organism pathway
Organism: Francisella tularensis subsp. novicida F6168 (Prokaryotes > Bacteria > other Gammaproteobacteria > Francisella)
Projected from a reference pathway through KEGG orthologs, so not all of it need apply to this organism.

Genes:
recJ (AS84_109): single-stranded-DNA-specific exonuclease RecJ [K07462; EC 3.1.-.-]
ssb (AS84_590): single-stranded DNA-binding protein [K03111]
recF (AS84_1809): DNA replication and repair RecF family protein [K03629]
recO (AS84_1271): DNA repair protein RecO [K03584]
recR (AS84_1320): recombination protein RecR [K06187]
recA (AS84_592): protein RecA [K03553]
polA (AS84_889): DNA polymerase I [K02335; EC 2.7.7.7]
ruvA (AS84_1499): Holliday junction DNA helicase RuvA [K03550]
ruvB (AS84_1658): Holliday junction DNA helicase RuvB [K03551; EC 5.6.2.4]
ruvC (AS84_1497): crossover junction endodeoxyribonuclease RuvC [K01159; EC 3.1.21.10]
AS84_356: hypothetical protein [K03655; EC 5.6.2.4]
recB (AS84_1155): exodeoxyribonuclease V, beta subunit [K03582; EC 3.1.11.5]
recC (AS84_1151): exodeoxyribonuclease V, gamma subunit [K03583; EC 3.1.11.5]
recD (AS84_1156): exodeoxyribonuclease V, alpha subunit [K03581; EC 3.1.11.5]
dnaE (AS84_185): DNA polymerase III, alpha subunit [K02337; EC 2.7.7.7]
dnaN (AS84_699): DNA polymerase III, beta subunit [K02338; EC 2.7.7.7]
dnaX (AS84_548): DNA polymerase III, subunit gamma and tau [K02343; EC 2.7.7.7]
holA (AS84_540): DNA polymerase III, delta subunit [K02340; EC 2.7.7.7]
AS84_127: hypothetical protein [K02341; EC 2.7.7.7]
dnaQ (AS84_1561): DNA polymerase III, epsilon subunit [K02342; EC 2.7.7.7]
AS84_497: DNA polymerase III chi subunit, HolC family protein [K02339; EC 2.7.7.7]
priA (AS84_524): primosomal protein N' [K04066; EC 5.6.2.4]

This pathway is Homologous recombination - Francisella tularensis subsp. novicida F6168.
KEGG pathway ftd03440
Class: Genetic Information Processing > Replication and repair
